Transport in an organism or community that the file does not name
Subsystem of Core_model_1_0_0_alpha (Subasree514/Flux_Simulations), a genome-scale metabolic model of an organism or community that the file does not name. It holds 4 reactions.

reaction | equation | compartment | EC | gene rule | PMID
H2O2 transport,Vacuolar | HYDROGEN-PEROXIDE [cytoplasm] <=> HYDROGEN-PEROXIDE [vacuole] | several | - | - | -
no2 into chloroplast | Nitrite [cytoplasm] => Nitrite [plastid] | several | - | - | - Closed in the default model.
Extracellular transport | H2CO3 [cytoplasm] <=> H2CO3 [extracellular] | several | - | - | -
Chlorplastic tranport | H2CO3 [cytoplasm] => H2CO3 [plastid] | several | - | - | - Closed in the default model.